De Novo Triacylglycerol Biosynthesis TG(22:4(7Z,10Z,13Z,16Z)/20:2(11Z,14Z)/20:4(8Z,11Z,14Z,17Z)) (SMP0161815)

Organism: Bos taurus
Category: Metabolite Pathway / Metabolic
Propagated by homology from SMP0036933

Summary
A triglyceride (TG, triacylglycerol, TAG, or triacylglyceride) is an ester derived from glycerol and three fatty acids. Triglycerides are the main constituents of body fat in humans and other animals, as well as vegetable fat. They are also present in the blood to enable the bidirectional transference of adipose fat and blood glucose from the liver, and are a major component of human skin oils. (Wikipedia) De novo biosynthesis of triglycerides is also known as the phosphatidic acid pathway, and it is mainly associated with the liver and adipose tissue. All membrane-localized enzymes are coloured dark green in the image. First, dihydroxyacetone phosphate (or glycerone phosphate) from glycolysis is used by the cytosolic enzyme glycerol-3-phosphate dehydrogenase [NAD(+)] to synthesize sn-glycerol 3-phosphate. Second, the mitochondrial outer membrane enzyme glycerol-3-phosphate acyltransferase esterifies an acyl-group to the sn-1 position of sn-glycerol 3-phosphate to form 1-acyl-sn-glycerol 3-phosphate (lysophosphatidic acid or LPA). The next three steps are localized to the endoplasmic reticulum membrane. The enzyme 1-acyl-sn-glycerol-3-phosphate acyltransferase converts LPA into phosphatidic acid (1,2-diacyl-sn-glycerol 3-phosphate) by esterifying an acyl-group to the sn-2 position of the glycerol backbone. Next, magnesium-dependent phosphatidate phosphatase catalyzes the conversion of phosphatidic acid into diacylglycerol. Last, the enzyme diacylglycerol O-acyltransferase synthesizes triacylglycerol from diacylglycerol and a fatty acyl-CoA.

Reactions among these elements
1. Dihydroxyacetone phosphate + NADH => Glycerol 3-phosphate + NAD; enzyme: Glycerol-3-phosphate dehydrogenase [NAD(+)], cytoplasmic (GPD1)
2. Adrenoyl-CoA + Glycerol 3-phosphate => Coenzyme A + LysoPA(22:4(7Z,10Z,13Z,16Z)/0:0); enzyme: Glycerol-3-phosphate acyltransferase (GNPAT)
3. LysoPA(22:4(7Z,10Z,13Z,16Z)/0:0) + Eicosadienoyl-CoA => Coenzyme A + PA(22:4(7Z,10Z,13Z,16Z)/20:2(11Z,14Z)); enzyme: 1-Acyl-sn-glycerol-3-phosphate acyltransferase
4. PA(22:4(7Z,10Z,13Z,16Z)/20:2(11Z,14Z)) + Water => DG(22:4(7Z,10Z,13Z,16Z)/20:2(11Z,14Z)/0:0) + Phosphate; enzyme: Phosphatidate phosphatase
5. DG(22:4(7Z,10Z,13Z,16Z)/20:2(11Z,14Z)/0:0) + Eicosatetraenoyl-CoA => TG(22:4(7Z,10Z,13Z,16Z)/20:2(11Z,14Z)/20:4(8Z,11Z,14Z,17Z)) + Coenzyme A; enzyme: Diacylglycerol O-acyltransferase

Proteins
Glycerol-3-phosphate dehydrogenase [NAD(+)], cytoplasmic (GPD1, Q5EA88)

Metabolites
Adrenoyl-CoA; Coenzyme A; DG(22:4(7Z,10Z,13Z,16Z)/20:2(11Z,14Z)/0:0); Dihydroxyacetone phosphate; Eicosadienoyl-CoA; Eicosatetraenoyl-CoA; Glycerol 3-phosphate; Hydrogen Ion; LysoPA(22:4(7Z,10Z,13Z,16Z)/0:0); NAD; NADH; PA(22:4(7Z,10Z,13Z,16Z)/20:2(11Z,14Z)); Phosphate; TG(22:4(7Z,10Z,13Z,16Z)/20:2(11Z,14Z)/20:4(8Z,11Z,14Z,17Z)); Water

References
PMID 16305752, PMID 16276094, PMID 11860120, PMID 19393038, PMID 11827942, PMID 12077321